One subsystem of m9-EX_gal_e10.0-EX_thm_e20.0Context_Model (extrevaro/e-merlin), a genome-scale metabolic model of Escherichia coli str. K-12 substr. MG1655: 163 reactions and 167 genes.
The model file names no subsystems; reactions are grouped by the subsystem or pathway that their identifiers have in BiGG, VMH, KEGG or MetaCyc, so a group may be only a fragment of its pathway.

1. 1,4-alpha-D-glucan transport via ABC system (periplasm)
   1,4-alpha-D-glucan [periplasm] + ATP C10H12N5O13P3 [cytosol] + H2O [cytosol] → 1,4-alpha-D-glucan [cytosol] + ADP C10H12N5O10P2 [cytosol] + H+ [cytosol] + Phosphate [cytosol]
   Genes: malG and malF and malE and malK

2. 5-Methylthio-D-ribose transport via proton symport (periplasm)
   5-Methylthio-D-ribose [cytosol] + H+ [cytosol] → 5-Methylthio-D-ribose [periplasm] + H+ [periplasm]

3. Acetoacetate transport via proton symport  (periplasm)
   Acetoacetate [periplasm] + H+ [periplasm] ⇌ Acetoacetate [cytosol] + H+ [cytosol]
   Genes: atoE

4. N-Acetyl-D-glucosamine transport via PEP:Pyr PTS  (periplasm)
   N-Acetyl-D-glucosamine [periplasm] + Phosphoenolpyruvate [cytosol] → N-Acetyl-D-glucosamine 6-phosphate [cytosol] + Pyruvate [cytosol]
   Genes: (nagE and ptsH and ptsI) or (ptsG and ptsH and ptsI and crr)

5. N-acetylneuraminate proton symport (periplasm)
   N-Acetylneuraminate [periplasm] + H+ [periplasm] → N-Acetylneuraminate [cytosol] + H+ [cytosol]
   Genes: nanT

6. 5-Dehydro-D-gluconate transport via proton symport, reversible (periplasm)
   5-Dehydro-D-gluconate [periplasm] + H+ [periplasm] ⇌ 5-Dehydro-D-gluconate [cytosol] + H+ [cytosol]
   Genes: idnT

7. O-Acetyl-L-serine export via facilitated transport
   O-Acetyl-L-serine [cytosol] → O-Acetyl-L-serine [periplasm]
   Genes: eamA or eamB

8. Acetate reversible transport via proton symport (periplasm)
   Acetate [periplasm] + H+ [periplasm] ⇌ Acetate [cytosol] + H+ [cytosol]

9. Na+/Acetate symport (periplasm)
   Acetate [periplasm] + Sodium [periplasm] → Acetate [cytosol] + Sodium [cytosol]
   Genes: actP

10. D-alanyl-D-alanine (DalaDala) transport via ABC system (periplasm)
   D-Alanyl-D-alanine [periplasm] + ATP C10H12N5O13P3 [cytosol] + H2O [cytosol] → ADP C10H12N5O10P2 [cytosol] + D-Alanyl-D-alanine [cytosol] + H+ [cytosol] + Phosphate [cytosol]
   Genes: (ddpF and ddpD and ddpC and ddpB and ddpA) or (dppF and dppD and dppC and dppB and dppA)

11. Adenine transport via proton symport (reversible) (periplasm)
   Adenine [periplasm] + H+ [periplasm] ⇌ Adenine [cytosol] + H+ [cytosol]
   Genes: xanP or adeP

12. Adenosine transport in via proton symport (periplasm)
   Adenosine [periplasm] + H+ [periplasm] → Adenosine [cytosol] + H+ [cytosol]
   Genes: nupC or nupG

13. L-alanine transport in via proton symport (periplasm)
   L-Alanine [periplasm] + H+ [periplasm] → L-Alanine [cytosol] + H+ [cytosol]
   Genes: cycA

14. L-alanine transport in via proton symport (periplasm)
   L-Alanine [periplasm] + H+ [periplasm] ⇌ L-Alanine [cytosol] + H+ [cytosol]

15. L-alanine transport in via sodium symport (periplasm)
   L-Alanine [periplasm] + Sodium [periplasm] → L-Alanine [cytosol] + Sodium [cytosol]
   Genes: yaaJ

16. Allantoin transport in via proton symport (periplasm)
   Allantoin [periplasm] + H+ [periplasm] ⇌ Allantoin [cytosol] + H+ [cytosol]
   Genes: allW

17. D-allose transport via ABC system (periplasm)
   D-Allose [periplasm] + ATP C10H12N5O13P3 [cytosol] + H2O [cytosol] → ADP C10H12N5O10P2 [cytosol] + D-Allose [cytosol] + H+ [cytosol] + Phosphate [cytosol]
   Genes: alsC and alsA and alsB

18. Arsenite efflux via ATP hydrolysis (periplasm), EC 3.6.3.16
   Arsenite [cytosol] + ATP C10H12N5O13P3 [cytosol] + H2O [cytosol] → ADP C10H12N5O10P2 [cytosol] + Arsenite [periplasm] + H+ [cytosol] + Phosphate [cytosol]
   Genes: arsB

19. Aspartate transport via proton symport (2 H) (periplasm)
   L-Aspartate [periplasm] + 2 H+ [periplasm] → L-Aspartate [cytosol] + 2 H+ [cytosol]
   Genes: dctA

20. L-asparate transport via proton symport (3 H) (periplasm)
   L-Aspartate [periplasm] + 3 H+ [periplasm] → L-Aspartate [cytosol] + 3 H+ [cytosol]
   Genes: dcuB or dcuA

21. Cob(1)alamin transport via ABC system (periplasm), EC 3.6.3.33
   ATP C10H12N5O13P3 [cytosol] + Cob(I)alamin [periplasm] + H2O [cytosol] → ADP C10H12N5O10P2 [cytosol] + Cob(I)alamin [cytosol] + H+ [cytosol] + Phosphate [cytosol]
   Genes: btuF and btuD and btuC

22. Beta-alanine transport in via proton symport (periplasm)
   Beta-Alanine [periplasm] + H+ [periplasm] → Beta-Alanine [cytosol] + H+ [cytosol]
   Genes: cycA

23. Butanesulfonate transport via ABC system (periplasm)
   ATP C10H12N5O13P3 [cytosol] + Butanesulfonate [periplasm] + H2O [cytosol] → ADP C10H12N5O10P2 [cytosol] + Butanesulfonate [cytosol] + H+ [cytosol] + Phosphate [cytosol]
   Genes: (tauA and tauB and tauC) or (ssuB and ssuC and ssuA)

24. L-Cysteinylglycine (Cys-Gly) transport via ABC system (periplasm)
   ATP C10H12N5O13P3 [cytosol] + Cys Gly C5H10N2O3S [periplasm] + H2O [cytosol] → ADP C10H12N5O10P2 [cytosol] + Cys Gly C5H10N2O3S [cytosol] + H+ [cytosol] + Phosphate [cytosol]
   Genes: dppF and dppD and dppC and dppB and dppA

25. Choline transport via ABC system (periplasm)
   ATP C10H12N5O13P3 [cytosol] + Choline C5H14NO [periplasm] + H2O [cytosol] → ADP C10H12N5O10P2 [cytosol] + Choline C5H14NO [cytosol] + H+ [cytosol] + Phosphate [cytosol]
   Genes: yehW and yehX and yehY and osmF

26. Choline transport via proton symport (periplasm)
   Choline C5H14NO [periplasm] + H+ [periplasm] → Choline C5H14NO [cytosol] + H+ [cytosol]
   Genes: betT or yeaV

27. Butyrate transport via proton symport, reversible (periplasm)
   Butyrate (n-C4:0) [periplasm] + H+ [periplasm] ⇌ Butyrate (n-C4:0) [cytosol] + H+ [cytosol]
   Genes: atoE

28. Lysine/Cadaverine antiporter (periplasm)
   1,5-Diaminopentane [cytosol] + H+ [periplasm] + L-Lysine [periplasm] → 1,5-Diaminopentane [periplasm] + H+ [cytosol] + L-Lysine [cytosol]
   Genes: cadB

29. CO2 transporter via diffusion (periplasm)
   CO2 [periplasm] ⇌ CO2 [cytosol]
   Genes: none (spontaneous)

30. L-cysteine export via facilitated transport
   L-Cysteine [cytosol] → L-Cysteine [periplasm]
   Genes: eamA or eamB

31. Carnitine/butyrobetaine antiporter (periplasm)
   L-Carnitine [periplasm] + Gamma-butyrobetaine [cytosol] → L-Carnitine [cytosol] + Gamma-butyrobetaine [periplasm]
   Genes: caiT

32. L-carnitine/D-carnitine antiporter (periplasm)
   D-Carnitine [cytosol] + L-Carnitine [periplasm] → D-Carnitine [periplasm] + L-Carnitine [cytosol]
   Genes: caiT

33. Cytidine transport in via proton symport (periplasm)
   Cytidine [periplasm] + H+ [periplasm] → Cytidine [cytosol] + H+ [cytosol]
   Genes: nupC or nupG

34. Cytidine transport in via proton symport (periplasm)
   Cytidine [periplasm] + H+ [periplasm] ⇌ Cytidine [cytosol] + H+ [cytosol]
   Genes: xapB

35. D-lactate transport via proton symport (periplasm)
   H+ [periplasm] + D-Lactate [periplasm] ⇌ H+ [cytosol] + D-Lactate [cytosol]
   Genes: glcA or lldP

36. Deoxyadenosine transport in via proton symport (periplasm)
   Deoxyadenosine [periplasm] + H+ [periplasm] → Deoxyadenosine [cytosol] + H+ [cytosol]
   Genes: nupC or nupG

37. D-alanine transport in via proton symport (periplasm)
   D-Alanine [periplasm] + H+ [periplasm] → D-Alanine [cytosol] + H+ [cytosol]
   Genes: cycA

38. Deoxycytidine transport in via proton symport (periplasm)
   Deoxycytidine [periplasm] + H+ [periplasm] → Deoxycytidine [cytosol] + H+ [cytosol]
   Genes: nupC or nupG

39. 2-dehydro-3-deoxy-D-gluconate transport via proton symport, reversible (periplasm)
   2-Dehydro-3-deoxy-D-gluconate [periplasm] + H+ [periplasm] ⇌ 2-Dehydro-3-deoxy-D-gluconate [cytosol] + H+ [cytosol]
   Genes: kdgT

40. Deoxyguanosine transport in via proton symport (periplasm)
   Deoxyguanosine [periplasm] + H+ [periplasm] → Deoxyguanosine [cytosol] + H+ [cytosol]
   Genes: nupG

41. L-arabinose transport via ABC system (periplasm), EC 3.6.3.17
   L-Arabinose [periplasm] + ATP C10H12N5O13P3 [cytosol] + H2O [cytosol] → ADP C10H12N5O10P2 [cytosol] + L-Arabinose [cytosol] + H+ [cytosol] + Phosphate [cytosol]
   Genes: araG and araF and araH

42. L-arabinose transport via proton symport (periplasm)
   L-Arabinose [periplasm] + H+ [periplasm] ⇌ L-Arabinose [cytosol] + H+ [cytosol]
   Genes: araE

43. Arginine/agmatine antiport (periplasm)
   Agmatine [cytosol] + L-Arginine [periplasm] ⇌ Agmatine [periplasm] + L-Arginine [cytosol]
   Genes: adiC

44. Arginine/ornithine antiporter (periplasm)
   L-Arginine [periplasm] + Ornithine [cytosol] ⇌ L-Arginine [cytosol] + Ornithine [periplasm]
   Genes: ydgI

45. Putrescine/ornithine antiporter (periplasm)
   Ornithine [cytosol] + Putrescine [periplasm] ⇌ Ornithine [periplasm] + Putrescine [cytosol]
   Genes: potE

46. D-serine transport in via proton symport (periplasm)
   H+ [periplasm] + D-Serine [periplasm] → H+ [cytosol] + D-Serine [cytosol]
   Genes: cycA

47. Deoxyinosine transport in via proton symport (periplasm)
   Deoxyinosine [periplasm] + H+ [periplasm] → Deoxyinosine [cytosol] + H+ [cytosol]
   Genes: nupG

48. Deoxyuridine transport in via proton symport (periplasm)
   Deoxyuridine [periplasm] + H+ [periplasm] → Deoxyuridine [cytosol] + H+ [cytosol]
   Genes: nupC or nupG

49. Ethanesulfonate transport via ABC system (periplasm)
   ATP C10H12N5O13P3 [cytosol] + Ethanesulfonate [periplasm] + H2O [cytosol] → ADP C10H12N5O10P2 [cytosol] + Ethanesulfonate [cytosol] + H+ [cytosol] + Phosphate [cytosol]
   Genes: ssuB and ssuC and ssuA

50. Ethanol reversible transport via diffusion (periplasm)
   Ethanol [periplasm] ⇌ Ethanol [cytosol]
   Genes: none (spontaneous)

51. Fructose-6-phosphate transport via phosphate antiport (periplasm)
   D-Fructose 6-phosphate [periplasm] + 2 Phosphate [cytosol] → D-Fructose 6-phosphate [cytosol] + 2 Phosphate [periplasm]
   Genes: uhpT

52. Fructoselysine transport via proton symport (periplasm)
   Fructoselysine [periplasm] + H+ [periplasm] → Fructoselysine [cytosol] + H+ [cytosol]
   Genes: frlA

53. D-fructuronate transport via proton symport, reversible (periplasm)
   D-Fructuronate [periplasm] + H+ [periplasm] ⇌ D-Fructuronate [cytosol] + H+ [cytosol]
   Genes: gntP

54. L-fucose transport via proton symport (periplasm)
   L-Fucose [periplasm] + H+ [periplasm] ⇌ L-Fucose [cytosol] + H+ [cytosol]
   Genes: fucP

55. Fumarate transport via proton symport (2 H) (periplasm)
   Fumarate [periplasm] + 2 H+ [periplasm] → Fumarate [cytosol] + 2 H+ [cytosol]
   Genes: dctA

56. Fumarate transport via proton symport (3 H) (periplasm)
   Fumarate [periplasm] + 3 H+ [periplasm] → Fumarate [cytosol] + 3 H+ [cytosol]
   Genes: dcuC or dcuB or dcuA

57. Glucose-6-phosphate transport via phosphate antiport (periplasm)
   D-Glucose 6-phosphate [periplasm] + 2 Phosphate [cytosol] → D-Glucose 6-phosphate [cytosol] + 2 Phosphate [periplasm]
   Genes: uhpT

58. D-gluconate transport via proton symport, reversible (periplasm)
   D-Gluconate [periplasm] + H+ [periplasm] ⇌ D-Gluconate [cytosol] + H+ [cytosol]
   Genes: gntT or idnT or gntP or gntU

59. L-galactonate transport via proton symport (periplasm)
   L-Galactonate [periplasm] + H+ [periplasm] → L-Galactonate [cytosol] + H+ [cytosol]
   Genes: lgoT

60. D-galactonate transport via proton symport (periplasm)
   D-Galactonate [periplasm] + H+ [periplasm] → D-Galactonate [cytosol] + H+ [cytosol]
   Genes: dgoT

61. D-galactarte transport via proton symport, reversible (periplasm)
   D-Galactarate [periplasm] + H+ [periplasm] ⇌ D-Galactarate [cytosol] + H+ [cytosol]
   Genes: gudP or garP

62. D-glucarate transport via proton symport, reversible (periplasm)
   D-Glucarate [periplasm] + H+ [periplasm] ⇌ D-Glucarate [cytosol] + H+ [cytosol]
   Genes: gudP or garP

63. D-glucuronate transport via proton symport, reversible (periplasm)
   D-Glucuronate [periplasm] + H+ [periplasm] ⇌ D-Glucuronate [cytosol] + H+ [cytosol]
   Genes: exuT or kdgT

64. D-glucose transport via ABC system (periplasm), EC 3.6.3.17
   ATP C10H12N5O13P3 [cytosol] + D-Glucose [periplasm] + H2O [cytosol] → ADP C10H12N5O10P2 [cytosol] + D-Glucose [cytosol] + H+ [cytosol] + Phosphate [cytosol]
   Genes: mglC and mglA and mglB

65. D-galacturonate transport via proton symport, reversible (periplasm)
   D-Galacturonate [periplasm] + H+ [periplasm] ⇌ D-Galacturonate [cytosol] + H+ [cytosol]
   Genes: exuT

66. D-glucose transport in via proton symport (periplasm)
   D-Glucose [periplasm] + H+ [periplasm] → D-Glucose [cytosol] + H+ [cytosol]
   Genes: galP

67. D-galactose transport via ABC system (periplasm), EC 3.6.3.17
   ATP C10H12N5O13P3 [cytosol] + D-Galactose [periplasm] + H2O [cytosol] → ADP C10H12N5O10P2 [cytosol] + D-Galactose [cytosol] + H+ [cytosol] + Phosphate [cytosol]
   Genes: (mglC and mglA and mglB) or (ytfQ and ytfT and yjfF and ytfR)

68. D-galactose transport in via proton symport (periplasm)
   D-Galactose [periplasm] + H+ [periplasm] → D-Galactose [cytosol] + H+ [cytosol]
   Genes: galP

69. D-Glucosamine 6-phosphate transport via phosphate antiport (periplasm)
   D-Glucosamine 6-phosphate [periplasm] + 2 Phosphate [cytosol] → D-Glucosamine 6-phosphate [cytosol] + 2 Phosphate [periplasm]
   Genes: uhpT

70. Glyceraldehyde facilitated diffusion (periplasm)
   D-Glyceraldehyde [periplasm] ⇌ D-Glyceraldehyde [cytosol]
   Genes: glpF

71. Glycine betaine transport via ABC system (periplasm)
   ATP C10H12N5O13P3 [cytosol] + Glycine betaine [periplasm] + H2O [cytosol] → ADP C10H12N5O10P2 [cytosol] + Glycine betaine [cytosol] + H+ [cytosol] + Phosphate [cytosol]
   Genes: yehW and yehX and yehY and osmF

72. Glycine betaine transport via proton symport (periplasm)
   Glycine betaine [periplasm] + H+ [periplasm] → Glycine betaine [cytosol] + H+ [cytosol]
   Genes: yeaV or proP

73. Glycerol-3-phosphate : phosphate antiporter (periplasm)
   Glycerol 3-phosphate [periplasm] + Phosphate [cytosol] → Glycerol 3-phosphate [cytosol] + Phosphate [periplasm]
   Genes: glpT

74. D-glycerate transport via proton symport, reversible (periplasm)
   (R)-Glycerate [periplasm] + H+ [periplasm] ⇌ (R)-Glycerate [cytosol] + H+ [cytosol]
   Genes: gudP or garP

75. H2O transport via diffusion (periplasm)
   H2O [periplasm] ⇌ H2O [cytosol]
   Genes: aqpZ (can also be spontaneous)

76. Glycolate transport via proton symport, reversible (periplasm)
   Glycolate C2H3O3 [periplasm] + H+ [periplasm] ⇌ Glycolate C2H3O3 [cytosol] + H+ [cytosol]
   Genes: glcA or lldP

77. Glycolate transport via sodium symport (periplasm)
   Glycolate C2H3O3 [periplasm] + Sodium [periplasm] → Glycolate C2H3O3 [cytosol] + Sodium [cytosol]
   Genes: actP

78. Glycerol transport via channel (periplasm)
   Glycerol [cytosol] ⇌ Glycerol [periplasm]
   Genes: glpF (can also be spontaneous)

79. H2s transport (periplasm)
   Hydrogen sulfide [cytosol] → Hydrogen sulfide [periplasm]
   Genes: none (spontaneous)

80. Glycine transport in via proton symport (periplasm)
   Glycine [periplasm] + H+ [periplasm] → Glycine [cytosol] + H+ [cytosol]
   Genes: yeaV or cycA

81. 3-hydroxycinnamic acid transport via proton symport, reversible (periplasm)
   3-hydroxycinnamic acid [periplasm] + H+ [periplasm] ⇌ 3-hydroxycinnamic acid [cytosol] + H+ [cytosol]
   Genes: mhpT

82. Glycine transport in via sodium symport (periplasm)
   Glycine [periplasm] + Sodium [periplasm] → Glycine [cytosol] + Sodium [cytosol]
   Genes: yaaJ

83. Hexanoate transport via proton symport, reversible (periplasm)
   H+ [periplasm] + Hexanoate (n-C6:0) [periplasm] ⇌ H+ [cytosol] + Hexanoate (n-C6:0) [cytosol]
   Genes: atoE

84. Guanosine transport in via proton symport (periplasm)
   Guanosine [periplasm] + H+ [periplasm] → Guanosine [cytosol] + H+ [cytosol]
   Genes: nupG

85. 3-(3-hydroxyphenyl)propionate transport via proton symport, reversible (periplasm)
   3-(3-hydroxy-phenyl)propionate [periplasm] + H+ [periplasm] ⇌ 3-(3-hydroxy-phenyl)propionate [cytosol] + H+ [cytosol]
   Genes: mhpT

86. Reduced glutathione via ABC system (periplasm)
   ATP C10H12N5O13P3 [cytosol] + Reduced glutathione [periplasm] + H2O [cytosol] → ADP C10H12N5O10P2 [cytosol] + Reduced glutathione [cytosol] + H+ [cytosol] + Phosphate [cytosol]
   Genes: gsiA and gsiB and gsiC and gsiD

87. Isethionate transport via ABC system (periplasm)
   ATP C10H12N5O13P3 [cytosol] + H2O [cytosol] + Isethionic acid [periplasm] → ADP C10H12N5O10P2 [cytosol] + H+ [cytosol] + Isethionic acid [cytosol] + Phosphate [cytosol]
   Genes: (tauA and tauB and tauC) or (ssuB and ssuC and ssuA)

88. L-idonate transport via proton symport, reversible (periplasm), EC 3.6.3
   H+ [periplasm] + L-Idonate [periplasm] ⇌ H+ [cytosol] + L-Idonate [cytosol]
   Genes: idnT

89. L-lactate reversible transport via proton symport (periplasm)
   H+ [periplasm] + L-Lactate [periplasm] ⇌ H+ [cytosol] + L-Lactate [cytosol]
   Genes: glcA or lldP

90. L-alanyl-D-glutamate transport in via proton symport (periplasm)
   L-alanine-D-glutamate [periplasm] + H+ [periplasm] → L-alanine-D-glutamate [cytosol] + H+ [cytosol]
   Genes: dtpD or dtpA or dtpB or dtpC

91. L-alanyl-L-glutamate transport in via proton symport (periplasm)
   L-alanine-L-glutamate [periplasm] + H+ [periplasm] → L-alanine-L-glutamate [cytosol] + H+ [cytosol]
   Genes: dtpD or dtpA or dtpB or dtpC

92. Indole transport via proton symport, reversible (periplasm)
   H+ [periplasm] + Indole [periplasm] ⇌ H+ [cytosol] + Indole [cytosol]
   Genes: mtr

93. Na+/myo-inositol symporter (periplasm)
   Myo-Inositol [periplasm] + Sodium [periplasm] → Myo-Inositol [cytosol] + Sodium [cytosol]
   Genes: yidK

94. Inosine transport in via proton symport (periplasm)
   H+ [periplasm] + Inosine [periplasm] → H+ [cytosol] + Inosine [cytosol]
   Genes: nupG

95. L-leucine reversible transport via proton symport (periplasm)
   H+ [periplasm] + L-Leucine [periplasm] ⇌ H+ [cytosol] + L-Leucine [cytosol]
   Genes: brnQ

96. L-Lyxose transport via proton symport (periplasm)
   H+ [periplasm] + L-Lyxose [periplasm] → H+ [cytosol] + L-Lyxose [cytosol]
   Genes: rhaT

97. D-Malate transport via proton symport (2 H) (periplasm)
   2 H+ [periplasm] + D-Malate [periplasm] → 2 H+ [cytosol] + D-Malate [cytosol]
   Genes: dctA

98. Melibiose transport in via symport (periplasm)
   H+ [periplasm] + Melibiose C12H22O11 [periplasm] → H+ [cytosol] + Melibiose C12H22O11 [cytosol]
   Genes: melB

99. Maltohexaose transport via ABC system (periplasm)
   ATP C10H12N5O13P3 [cytosol] + H2O [cytosol] + Maltohexaose [periplasm] → ADP C10H12N5O10P2 [cytosol] + H+ [cytosol] + Maltohexaose [cytosol] + Phosphate [cytosol]
   Genes: malG and malF and malE and malK

100. Maltopentaose transport via ABC system (periplasm)
   ATP C10H12N5O13P3 [cytosol] + H2O [cytosol] + Maltopentaose [periplasm] → ADP C10H12N5O10P2 [cytosol] + H+ [cytosol] + Maltopentaose [cytosol] + Phosphate [cytosol]
   Genes: malG and malF and malE and malK

101. Methanol reversible transport via diffusion (periplasm)
   Methanol [periplasm] ⇌ Methanol [cytosol]
   Genes: none (spontaneous)

102. Maltotriose transport via ABC system (periplasm), EC 3.6.3
   ATP C10H12N5O13P3 [cytosol] + H2O [cytosol] + Maltotriose C18H32O16 [periplasm] → ADP C10H12N5O10P2 [cytosol] + H+ [cytosol] + Maltotriose C18H32O16 [cytosol] + Phosphate [cytosol]
   Genes: malG and malF and malE and malK

103. Maltotetraose transport via ABC system (periplasm), EC 3.6.3
   ATP C10H12N5O13P3 [cytosol] + H2O [cytosol] + Maltotetraose [periplasm] → ADP C10H12N5O10P2 [cytosol] + H+ [cytosol] + Maltotetraose [cytosol] + Phosphate [cytosol]
   Genes: malG and malF and malE and malK

104. Maltose transport via ABC system (periplasm), EC 3.6.3.19
   ATP C10H12N5O13P3 [cytosol] + H2O [cytosol] + Maltose C12H22O11 [periplasm] → ADP C10H12N5O10P2 [cytosol] + H+ [cytosol] + Maltose C12H22O11 [cytosol] + Phosphate [cytosol]
   Genes: malG and malF and malE and malK

105. Malate transport via proton symport (2 H) (periplasm)
   2 H+ [periplasm] + L-Malate [periplasm] → 2 H+ [cytosol] + L-Malate [cytosol]
   Genes: dctA

106. Malate transport via proton symport (3 H) (periplasm)
   3 H+ [periplasm] + L-Malate [periplasm] → 3 H+ [cytosol] + L-Malate [cytosol]
   Genes: dcuB or dcuA

107. Mannose-6-phosphate transport via phosphate antiport (periplasm)
   D-Mannose 6-phosphate [periplasm] + 2 Phosphate [cytosol] → D-Mannose 6-phosphate [cytosol] + 2 Phosphate [periplasm]
   Genes: uhpT

108. L-methionine transport via ABC system (periplasm)
   ATP C10H12N5O13P3 [cytosol] + H2O [cytosol] + L-Methionine [periplasm] → ADP C10H12N5O10P2 [cytosol] + H+ [cytosol] + L-Methionine [cytosol] + Phosphate [cytosol]
   Genes: metQ and metI and metN

109. Methanesulfonate transport via ABC system (periplasm)
   ATP C10H12N5O13P3 [cytosol] + H2O [cytosol] + Methanesulfonate [periplasm] → ADP C10H12N5O10P2 [cytosol] + H+ [cytosol] + Methanesulfonate [cytosol] + Phosphate [cytosol]
   Genes: ssuB and ssuC and ssuA

110. Orotate transport via proton symport (2 H) (periplasm)
   2 H+ [periplasm] + Orotate C5H3N2O4 [periplasm] → 2 H+ [cytosol] + Orotate C5H3N2O4 [cytosol]
   Genes: dctA

111. Phosphatidylglycerol transport via ABC system (n-C16:0, periplasm)
   ATP C10H12N5O13P3 [cytosol] + H2O [cytosol] + Phosphatidylglycerol (dihexadecanoyl, n-C16:0) [cytosol] → ADP C10H12N5O10P2 [cytosol] + H+ [cytosol] + Phosphatidylglycerol (dihexadecanoyl, n-C16:0) [periplasm] + Phosphate [cytosol]
   Genes: msbA

112. Phosphatidylglycerol transport via ABC system (n-C16:1, periplasm)
   ATP C10H12N5O13P3 [cytosol] + H2O [cytosol] + Phosphatidylglycerol (dihexadec-9-enoyl, n-C16:1) [cytosol] → ADP C10H12N5O10P2 [cytosol] + H+ [cytosol] + Phosphatidylglycerol (dihexadec-9-enoyl, n-C16:1) [periplasm] + Phosphate [cytosol]
   Genes: msbA

113. Phosphatidylethanolamine transport via ABC system (n-C16:0, periplasm)
   ATP C10H12N5O13P3 [cytosol] + H2O [cytosol] + Phosphatidylethanolamine (dihexadecanoyl, n-C16:0) [cytosol] → ADP C10H12N5O10P2 [cytosol] + H+ [cytosol] + Phosphatidylethanolamine (dihexadecanoyl, n-C16:0) [periplasm] + Phosphate [cytosol]
   Genes: msbA

114. Phosphatidylethanolamine transport via ABC system (n-C16:1, periplasm)
   ATP C10H12N5O13P3 [cytosol] + H2O [cytosol] + Phosphatidylethanolamine (dihexadec-9enoyl, n-C16:1) [cytosol] → ADP C10H12N5O10P2 [cytosol] + H+ [cytosol] + Phosphatidylethanolamine (dihexadec-9enoyl, n-C16:1) [periplasm] + Phosphate [cytosol]
   Genes: msbA

115. Phosphatidylglycerol transport via ABC system (n-C18:1, periplasm)
   ATP C10H12N5O13P3 [cytosol] + H2O [cytosol] + Phosphatidylglycerol (dioctadec-11-enoyl, n-C18:1) [cytosol] → ADP C10H12N5O10P2 [cytosol] + H+ [cytosol] + Phosphatidylglycerol (dioctadec-11-enoyl, n-C18:1) [periplasm] + Phosphate [cytosol]
   Genes: msbA

116. Phosphatidylethanolamine transport via ABC system (n-C18:1, periplasm)
   ATP C10H12N5O13P3 [cytosol] + H2O [cytosol] + Phosphatidylethanolamine (dioctadec-11-enoyl, n-C18:1) [cytosol] → ADP C10H12N5O10P2 [cytosol] + H+ [cytosol] + Phosphatidylethanolamine (dioctadec-11-enoyl, n-C18:1) [periplasm] + Phosphate [cytosol]
   Genes: msbA

117. Protoheme transport via ABC system (periplasm), EC 3.6.3.41
   ATP C10H12N5O13P3 [cytosol] + H2O [cytosol] + Protoheme C34H30FeN4O4 [cytosol] → ADP C10H12N5O10P2 [cytosol] + H+ [cytosol] + Protoheme C34H30FeN4O4 [periplasm] + Phosphate [cytosol]
   Genes: ccmE and ccmD and ccmC and ccmB and ccmA

118. L-phenylalanine reversible transport via proton symport (periplasm)
   H+ [periplasm] + L-Phenylalanine [periplasm] ⇌ H+ [cytosol] + L-Phenylalanine [cytosol]
   Genes: aroP or pheP or yddG

119. Na+/Propionate symporter (periplasm)
   Sodium [periplasm] + Propionate (n-C3:0) [periplasm] → Sodium [cytosol] + Propionate (n-C3:0) [cytosol]
   Genes: putP

120. 3-phenylpropionate transport via proton symport, reversible (periplasm)
   H+ [periplasm] + Phenylpropanoate [periplasm] ⇌ H+ [cytosol] + Phenylpropanoate [cytosol]
   Genes: hcaT

121. L-Prolinylglycine (Pro-Gly) transport via ABC system (periplasm)
   ATP C10H12N5O13P3 [cytosol] + H2O [cytosol] + L-Prolinylglycine [periplasm] → ADP C10H12N5O10P2 [cytosol] + H+ [cytosol] + Phosphate [cytosol] + L-Prolinylglycine [cytosol]
   Genes: dppF and dppD and dppC and dppB and dppA

122. Na+/Proline-L symporter (periplasm)
   Sodium [periplasm] + L-Proline [periplasm] → Sodium [cytosol] + L-Proline [cytosol]
   Genes: putP

123. Psicoselysine transport via proton symport (periplasm)
   H+ [periplasm] + Psicoselysine [periplasm] → H+ [cytosol] + Psicoselysine [cytosol]
   Genes: frlA

124. D-sorbitol transport via PEP:Pyr PTS (periplasm)
   Phosphoenolpyruvate [cytosol] + D-Sorbitol [periplasm] → Pyruvate [cytosol] + D-Sorbitol 6-phosphate [cytosol]
   Genes: ptsH and ptsI and srlA and srlE and srlB

125. L-serine reversible transport via proton symport (periplasm)
   H+ [periplasm] + L-Serine [periplasm] ⇌ H+ [cytosol] + L-Serine [cytosol]
   Genes: sdaC or tdcC

126. L-serine via sodium symport (periplasm)
   Sodium [periplasm] + L-Serine [periplasm] → Sodium [cytosol] + L-Serine [cytosol]
   Genes: sstT

127. Putrescine transport via ABC system (periplasm), EC 3.6.3.31
   ATP C10H12N5O13P3 [cytosol] + H2O [cytosol] + Putrescine [periplasm] → ADP C10H12N5O10P2 [cytosol] + H+ [cytosol] + Phosphate [cytosol] + Putrescine [cytosol]
   Genes: (potF and potG and potH and potI) or (potD and potC and potB and potA) or (ydcS and ydcT and ydcU and ydcV)

128. Putrescine transport in via proton symport
   H+ [periplasm] + Putrescine [periplasm] → H+ [cytosol] + Putrescine [cytosol]
   Genes: potE or puuP

129. Shikimate transport in via proton symport (periplasm)
   H+ [periplasm] + Shikimate [periplasm] → H+ [cytosol] + Shikimate [cytosol]
   Genes: shiA

130. Spermidine transport via ABC system (periplasm), EC 3.6.3.31
   ATP C10H12N5O13P3 [cytosol] + H2O [cytosol] + Spermidine [periplasm] → ADP C10H12N5O10P2 [cytosol] + H+ [cytosol] + Phosphate [cytosol] + Spermidine [cytosol]
   Genes: (potD and potC and potB and potA) or (ydcS and ydcT and ydcU and ydcV)

131. L-threonine reversible transport via proton symport (periplasm)
   H+ [periplasm] + L-Threonine [periplasm] ⇌ H+ [cytosol] + L-Threonine [cytosol]
   Genes: tdcC

132. L-threonine  via sodium symport (periplasm)
   Sodium [periplasm] + L-Threonine [periplasm] → Sodium [cytosol] + L-Threonine [cytosol]
   Genes: sstT

133. Sulfoacetate transport via ABC system (periplasm)
   ATP C10H12N5O13P3 [cytosol] + H2O [cytosol] + Sulfoacetate [periplasm] → ADP C10H12N5O10P2 [cytosol] + H+ [cytosol] + Phosphate [cytosol] + Sulfoacetate [cytosol]
   Genes: ssuB and ssuC and ssuA

134. D-tartrate transport via proton symport (3 H) (periplasm)
   3 H+ [periplasm] + D-tartrate [periplasm] → 3 H+ [cytosol] + D-tartrate [cytosol]
   Genes: dcuB

135. Taurine transport via ABC system (periplasm), EC 3.6.3.36
   ATP C10H12N5O13P3 [cytosol] + H2O [cytosol] + Taurine C2H7NO3S [periplasm] → ADP C10H12N5O10P2 [cytosol] + H+ [cytosol] + Phosphate [cytosol] + Taurine C2H7NO3S [cytosol]
   Genes: tauA and tauB and tauC

136. Thymidine transport in via proton symport (periplasm)
   H+ [periplasm] + Thymidine C10H14N2O5 [periplasm] → H+ [cytosol] + Thymidine C10H14N2O5 [cytosol]
   Genes: nupC or nupG

137. L-tryptophan reversible transport via proton symport (periplasm)
   H+ [periplasm] + L-Tryptophan [periplasm] ⇌ H+ [cytosol] + L-Tryptophan [cytosol]
   Genes: aroP or yddG or mtr or tnaB

138. Thiamine transport via ABC system (periplasm)
   ATP C10H12N5O13P3 [cytosol] + H2O [cytosol] + Thiamin [periplasm] → ADP C10H12N5O10P2 [cytosol] + H+ [cytosol] + Phosphate [cytosol] + Thiamin [cytosol]
   Genes: thiQ and thiP and thiB

139. L-tyrosine reversible transport via proton symport (periplasm)
   H+ [periplasm] + L-Tyrosine [periplasm] ⇌ H+ [cytosol] + L-Tyrosine [cytosol]
   Genes: aroP or pheP or yddG or tyrP

140. Uridine transport in via proton symport (periplasm)
   H+ [periplasm] + Uridine [periplasm] → H+ [cytosol] + Uridine [cytosol]
   Genes: nupC or nupG

141. Xanthine transport in via proton symport (periplasm)
   H+ [periplasm] + Xanthine [periplasm] → H+ [cytosol] + Xanthine [cytosol]
   Genes: xanQ or xanP

142. D-ribose transport via ABC system (periplasm), EC 3.6.3.17
   ATP C10H12N5O13P3 [cytosol] + H2O [cytosol] + D-Ribose [periplasm] → ADP C10H12N5O10P2 [cytosol] + H+ [cytosol] + Phosphate [cytosol] + D-Ribose [cytosol]
   Genes: (alsC and alsA and alsB) or (rbsD and rbsA and rbsC and rbsB) or (ytfQ and ytfT and yjfF and ytfR)

143. L-xylulose transport in via proton symport (periplasm)
   H+ [periplasm] + L-Xylulose [periplasm] → H+ [cytosol] + L-Xylulose [cytosol]
   Genes: yiaM and yiaN and yiaO

144. D-xylose transport via ABC system (periplasm)
   ATP C10H12N5O13P3 [cytosol] + H2O [cytosol] + D-Xylose [periplasm] → ADP C10H12N5O10P2 [cytosol] + H+ [cytosol] + Phosphate [cytosol] + D-Xylose [cytosol]
   Genes: xylF and xylG and xylH

145. D-xylose transport in via proton symport (periplasm)
   H+ [periplasm] + D-Xylose [periplasm] → H+ [cytosol] + D-Xylose [cytosol]
   Genes: xylE

146. L-rhamnose transport via proton symport (periplasm)
   H+ [periplasm] + L-Rhamnose [periplasm] → H+ [cytosol] + L-Rhamnose [cytosol]
   Genes: rhaT

147. Uracil transport in via proton symport (periplasm)
   H+ [periplasm] + Uracil [periplasm] ⇌ H+ [cytosol] + Uracil [cytosol]
   Genes: rutG

148. Urea transport via facilitate diffusion (periplasm)
   Urea CH4N2O [periplasm] ⇌ Urea CH4N2O [cytosol]
   Genes: glpF

149. 4-aminobutyrate transport in via proton symport (periplasm)
   4-Aminobutanoate [periplasm] + H+ [periplasm] → 4-Aminobutanoate [cytosol] + H+ [cytosol]
   Genes: gabP

150. 4-aminobutyrate/glutamate antiport (periplasm)
   4-Aminobutanoate [cytosol] + L-Glutamate [periplasm] ⇌ 4-Aminobutanoate [periplasm] + L-Glutamate [cytosol]
   Genes: gadC

151. Citrate transport via succinate antiport (periplasm)
   Citrate [periplasm] + Succinate [cytosol] → Citrate [cytosol] + Succinate [periplasm]
   Genes: citT

152. Succinate transport via proton symport (2 H) (periplasm)
   2 H+ [periplasm] + Succinate [periplasm] → 2 H+ [cytosol] + Succinate [cytosol]
   Genes: dctA

153. Succinate:aspartate antiporter (periplasm)
   L-Aspartate [periplasm] + Succinate [cytosol] → L-Aspartate [cytosol] + Succinate [periplasm]
   Genes: dcuC or dcuB or dcuA Closed in the default model.

154. Succintate transport via proton symport (3 H) (periplasm)
   3 H+ [periplasm] + Succinate [periplasm] → 3 H+ [cytosol] + Succinate [cytosol]
   Genes: dcuB or dcuA

155. Succinate transport out via proton antiport (periplasm)
   H+ [periplasm] + Succinate [cytosol] → H+ [cytosol] + Succinate [periplasm]

156. Tartrate/succinate antiporter (periplasm)
   Succinate [cytosol] + L-tartrate [periplasm] ⇌ Succinate [periplasm] + L-tartrate [cytosol]
   Genes: ttdT

157. Succinate:fumarate antiporter (periplasm)
   Fumarate [periplasm] + Succinate [cytosol] → Fumarate [cytosol] + Succinate [periplasm]
   Genes: dcuC or dcuB or dcuA Closed in the default model.

158. Succinate:malate antiporter (periplasm)
   L-Malate [periplasm] + Succinate [cytosol] → L-Malate [cytosol] + Succinate [periplasm]
   Genes: dcuC or dcuB or dcuA Closed in the default model.

159. Succinate:D-tartrate antiporter (periplasm)
   Succinate [cytosol] + D-tartrate [periplasm] → Succinate [periplasm] + D-tartrate [cytosol]
   Genes: dcuB Closed in the default model.

160. Formate transport via proton symport (uptake only, periplasm)
   Formate [periplasm] + H+ [periplasm] → Formate [cytosol] + H+ [cytosol]
   Genes: focA or focB

161. Formate transport via diffusion (cytoplasm to periplasm)
   Formate [cytosol] → Formate [periplasm]
   Genes: focA or focB

162. Lactose transport via proton aniport (periplasm)
   H+ [periplasm] + Lactose C12H22O11 [cytosol] → H+ [cytosol] + Lactose C12H22O11 [periplasm]
   Genes: setA or ydeA or setB

163. Lactose transport via proton symport (periplasm)
   H+ [periplasm] + Lactose C12H22O11 [periplasm] ⇌ H+ [cytosol] + Lactose C12H22O11 [cytosol]
   Genes: lacY

Genes: malG, malF, malE, malK, gabP, atoE, nagE, ptsH, ptsI, ptsG, crr, nanT, idnT, eamA, eamB, actP, ddpF, ddpD, ddpC, ddpB, ddpA, dppF, dppD, dppC, dppB, dppA, xanP, adeP, nupC, nupG, cycA, yaaJ, allW, alsC, alsA, alsB, arsB, dctA, dcuB, dcuA, btuF, btuD, btuC, tauA, tauB, tauC, ssuB, ssuC, ssuA, yehW, yehX, yehY, osmF, betT, yeaV, cadB, citT, caiT, xapB, glcA, lldP, kdgT, araG, araF, araH, araE, adiC, ydgI, uhpT, focA, focB, frlA, gntP, fucP, dcuC, gntT, gntU, lgoT, dgoT, gudP, garP, exuT, mglC, mglA, mglB, galP, ytfQ, ytfT, yjfF, ytfR, gadC, glpF, proP, glpT, aqpZ, mhpT, gsiA, gsiB, gsiC, gsiD, dtpD, dtpA, dtpB, dtpC, mtr, yidK, setA, ydeA, setB, lacY, brnQ, rhaT, melB, metQ, metI, metN, msbA, ccmE, ccmD, ccmC, ccmB, ccmA, aroP, pheP, yddG, putP, hcaT, srlA, srlE, srlB, potE, sdaC, tdcC, sstT, potF, potG, potH, potI, potD, potC, potB, potA, ydcS, ydcT, ydcU, ydcV, puuP, shiA, ttdT, tnaB, thiQ, thiP, thiB, tyrP, xanQ, rbsD, rbsA, rbsC, rbsB, yiaM, yiaN, yiaO, xylF, xylG, xylH, xylE, rutG

Subsystem: Transport, Inner Membrane